Arginine and proline metabolism in an organism or community that the file does not name
Subsystem of iJV803_M_album_BG8_GEM_R_full_version_updated (bgreen0202/Biol499), a genome-scale metabolic model of an organism or community that the file does not name. It holds 30 reactions and 30 genes.
The model file names no subsystems; reactions are grouped by the subsystem or pathway that their identifiers have in BiGG, VMH, KEGG or MetaCyc, so a group may be only a fragment of its pathway.

1. trans-4-Hydroxy-L-proline 2-epimerase (rxn02360_c), EC 5.1.1.8
   trans-4-Hydroxy-L-proline-c <-> cis-4-Hydroxy-D-proline-c  (cytosol)
   Genes: Malb_4096

2. N2-Acetyl-L-ornithine:2-oxoglutarate aminotransferase (rxn01637_c), EC 2.6.1.11
   2-Oxoglutarate-c + N-Acetylornithine-c <-> L-Glutamate-c + 2-Acetamido-5-oxopentanoate-c  (cytosol)
   Genes: Malb_4011 or Malb_3161

3. ATP:L-glutamate 5-phosphotransferase (rxn00179_c), EC 2.7.2.11
   ATP-c + L-Glutamate-c -> ADP-c + L-Glutamyl-5-phosphate-c  (cytosol)
   Genes: Malb_3394

4. L-Glutamate-5-semialdehyde:NADP+ 5-oxidoreductase (phosphorylationg) (rxn02373_c), EC 1.2.1.41
   H-e + L-Glutamyl-5-phosphate-c + NADPH-c -> Phosphate-e + NADP-c + L-Glutamate5-semialdehyde-c  (cytosol)
   Genes: Malb_1311

5. L-glutamate 5-semialdehyde dehydratase (spontaneous) (rxn02374_c)
   L-Glutamate5-semialdehyde-c -> H-e + H2O-e + 1-Pyrroline-5-carboxylate-c  (cytosol)

6. Proline dehydrogenase (rxn09188_c), EC 1.5.99.8
   FAD-c + L-Proline-c <-> FADH2-c + 1-Pyrroline-5-carboxylate-c  (cytosol)
   Genes: Malb_2455

7. L-Proline:NADP+ 5-oxidoreductase (rxn00931_c), EC 1.5.1.2
   NADP-c + L-Proline-c <-> 2 H-e + NADPH-c + 1-Pyrroline-5-carboxylate-c  (cytosol)
   Genes: Malb_29

8. L-Proline:NAD+ 5-oxidoreductase (rxn00929_c), EC 1.5.1.2
   NAD-c + L-Proline-c <-> 2 H-e + NADH-c + 1-Pyrroline-5-carboxylate-c  (cytosol)
   Genes: Malb_29

9. Creatinine iminohydrolase (rxn02090_c), EC 3.5.4.1, 3.5.4.21
   H-e + H2O-e + Creatinine-c <-> NH3-e + N-Methylhydantoin-c  (cytosol)
   Genes: Malb_2728 or Malb_3881 or Malb_2459 or Malb_3928

10. 1-Pyrroline-4-hydroxy-2-carboxylate aminohydrolase (decyclizing) (rxn01635_c), EC 3.5.4.22
   NH3-e + 2-5-Dioxopentanoate-c -> H-e + H2O-e + 1-Pyrroline-4-hydroxy-2-carboxylate-c  (cytosol)
   Genes: Malb_3770

11. gamma-glutamyl-gamma aminobutyric acid dehydrogenase (rxn05127_c), EC 1.2.1.-
   H2O-e + NADP-c + gamma-glutamyl-gamma-butyraldehyde-c -> 2 H-e + NADPH-c + gamma-Glutamyl-GABA-c  (cytosol)
   Genes: Malb_1963

12. L-Ornithine carboxy-lyase (rxn00470_c), EC 4.1.1.17
   H-e + Ornithine-c -> CO2-e + Putrescine-c  (cytosol)
   Genes: Malb_1247

13. L-Arginine carboxy-lyase (rxn00405_c), EC 4.1.1.19
   H-e + L-Arginine-c -> CO2-e + Agmatine-c  (cytosol)
   Genes: Malb_1984

14. Agmatine iminohydrolase (rxn01029_c), EC 3.5.3.12
   H2O-e + Agmatine-c -> NH3-e + N-Carbamoylputrescine-c  (cytosol)
   Genes: Malb_1027

15. N-Acetyl-L-glutamate-5-semialdehyde:NADP+ 5-oxidoreductase (rxn02465_c), EC 1.2.1.38
   H-e + NADPH-c + n-acetylglutamyl-phosphate-c -> Phosphate-e + NADP-c + 2-Acetamido-5-oxopentanoate-c  (cytosol)
   Genes: Malb_2344

16. 4-Aminobutyraldehyde:NAD+ oxidoreductase (rxn01459_c), EC 1.2.1.3
   H2O-e + NADP-c + 4-Aminobutanal-c -> 2 H-e + NADPH-c + GABA-c  (cytosol)
   Genes: Malb_3718

17. 4-Guanidinobutanoate amidinohydrolase (rxn01462_c), EC 3.5.3.7
   H2O-e + 4-Guanidinobutanoate-c <-> Urea-c + GABA-c  (cytosol)
   Genes: Malb_3358

18. L-Arginine:glycine amidinotransferase (rxn01461_c), EC 2.1.4.1
   L-Arginine-c + GABA-c <-> Ornithine-c + 4-Guanidinobutanoate-c  (cytosol)
   Genes: Malb_842 or Malb_1557

19. N2-Acetyl-L-ornithine:L-glutamate N-acetyltransferase (rxn01636_c), EC 2.3.1.35
   L-Glutamate-c + N-Acetylornithine-c <-> N-Acetyl-L-glutamate-c + Ornithine-c  (cytosol)
   Genes: Malb_2374

20. ATP:N-acetyl-L-glutamate 5-phosphotransferase (rxn01917_c), EC 2.7.2.8
   ATP-c + N-Acetyl-L-glutamate-c -> ADP-c + n-acetylglutamyl-phosphate-c  (cytosol)
   Genes: Malb_558 or Malb_558

21. L-Ornithine ammonia-lyase(cyclizing) (rxn00471_c), EC 4.3.1.12
   Ornithine-c -> NH3-e + L-Proline-c  (cytosol)
   Genes: Malb_2046

22. Carbamoyl-phosphate:L-ornithine carbamoyltransferase (rxn01019_c), EC 2.1.3.3
   Ornithine-c + Carbamoylphosphate-c -> H-e + Phosphate-e + Citrulline-c  (cytosol)
   Genes: Malb_4049

23. Urea-1-carboxylate amidohydrolase (rxn00002_c), EC 3.5.1.54
   3 H-e + H2O-e + Allophanate-c -> 2 CO2-e + 2 NH3-e  (cytosol)
   Genes: Malb_227

24. Urea:carbon-dioxide ligase (ADP-forming) (rxn00560_c), EC 6.3.4.6
   ATP-c + H2CO3-c + Urea-c -> H-e + ADP-c + Phosphate-e + Allophanate-c  (cytosol)
   Genes: Malb_882

25. 4-aminobutanal:NAD+ 1-oxidoreductase (rxn01851_c), EC 1.2.1.-, 1.2.1.19, 1.2.1.3
   H2O-e + NAD-c + 4-Aminobutanal-c -> 2 H-e + NADH-c + GABA-c  (cytosol)
   Genes: Malb_3718 or Malb_1963

26. rxn05126 (rxn05126_c), EC 1.2.1.-
   H2O-e + NAD-c + gamma-glutamyl-gamma-butyraldehyde-c -> 2 H-e + NADH-c + gamma-Glutamyl-GABA-c  (cytosol)
   Genes: Malb_1963

27. L-Glutamate 5-semialdehyde:NAD+ oxidoreductase (rxn00183_c), EC 1.2.1.88, 1.5.1.12
   H2O-e + NAD-c + L-Glutamate5-semialdehyde-c -> 2 H-e + L-Glutamate-c + NADH-c  (cytosol)
   Genes: Malb_2455

28. Acetyl-CoA:L-glutamate N-acetyltransferase (rxn00192_c), EC 2.3.1.1
   Acetyl-CoA-c + L-Glutamate-c -> H-e + CoA-c + N-Acetyl-L-glutamate-c  (cytosol)
   Genes: Malb_2374 or Malb_4139

29. trans-4-Hydroxy-L-proline:NAD+ oxidoreductase (rxn02359_c), EC 1.5.-.-
   trans-4-Hydroxy-L-proline-c + FAD-c <-> FADH2-c + 3-Hydroxy-L-1-pyrroline-5-carboxylate-c  (cytosol)
   Genes: Malb_2455

30. carbamoyl-phosphate:N2-acetyl-L-ornithine carbamoyltransferase (rxn05012_c), EC 2.1.3.9
   N-Acetylornithine-c + Carbamoylphosphate-c -> H-e + Phosphate-e + N-Acetyl-L-citrulline-c  (cytosol)
   Genes: Malb_663 or Malb_744